One subsystem of KG10 (YunliEricHsieh/IMIC), a genome-scale metabolic model of an organism or community that the file does not name: 3 reactions and 14 genes.
The model file names no subsystems; reactions are grouped by the subsystem or pathway that their identifiers have in BiGG, VMH, KEGG or MetaCyc, so a group may be only a fragment of its pathway.

1. ATP:glycerol 3-phosphotransferase, EC 2.7.1.30
   ATP + Glycerol => ADP + H+ + Glycerol-3-phosphate  (cytosol)
   Genes: gene-HLX51_00145

2. Glycerol:NAD+ oxidoreductase, EC 1.1.1.21, 1.1.1.72, 1.1.1.1, 1.1.1.-
   NAD + Glycerol <=> NADH + H+ + D-Glyceraldehyde  (cytosol)
   Genes: gene-HLX51_06035 and gene-HLX51_04060 and gene-HLX51_03185 and gene-HLX51_08905 and gene-HLX51_03965

3. D-Glyceraldehyde:NAD+ oxidoreductase, EC 1.2.1.3
   H2O + NAD + D-Glyceraldehyde => NADH + 2 H+ + Glycerate  (cytosol)
   Genes: gene-HLX51_13210 and gene-HLX51_07650 and gene-HLX51_02785 and gene-HLX51_14310 and gene-HLX51_13265 and gene-HLX51_03970 and gene-HLX51_05775 and gene-HLX51_08970

Genes: gene-HLX51_00145, gene-HLX51_06035, gene-HLX51_04060, gene-HLX51_03185, gene-HLX51_08905, gene-HLX51_03965, gene-HLX51_13210, gene-HLX51_07650, gene-HLX51_02785, gene-HLX51_14310, gene-HLX51_13265, gene-HLX51_03970, gene-HLX51_05775, gene-HLX51_08970

Subsystem: Glycerolipid metabolism